NT5038 (franciscozorrilla/melanie_screen_GEMs): Fatty acid synthesis
Organism: an organism or community that the file does not name
14 reactions and 6 genes.
The model file names no subsystems; reactions are grouped by the subsystem or pathway that their identifiers have in BiGG, VMH, KEGG or MetaCyc, so a group may be only a fragment of its pathway.

1. Fatty acid biosynthesis (n-C10:0) (C100SN)
   Acetoacetyl-ACP + 11 H+ + 3 Malonyl-[acyl-carrier protein] + 8 NADPH → 3 Acyl carrier protein + 3 CO2 + Decanoyl-ACP (n-C10:0ACP) + 4 H2O + 8 NADP+  (cytosol)
   Genes: NZ_LR793266_1_307

2. Fatty acid biosynthesis (n-C12:0) (FASC120ACP)
   Decanoyl-ACP (n-C10:0ACP) + 3 H+ + Malonyl-[acyl-carrier protein] + 2 NADPH → Acyl carrier protein + CO2 + Dodecanoyl-ACP (n-C12:0ACP) + H2O + 2 NADP+  (cytosol)
   Genes: NZ_LR793266_1_307

3. Fatty acid biosynthesis (n-C14:0) (FASC140ACP)
   Dodecanoyl-ACP (n-C12:0ACP) + 3 H+ + Malonyl-[acyl-carrier protein] + 2 NADPH → Acyl carrier protein + CO2 + H2O + Myristoyl-ACP (n-C14:0ACP) + 2 NADP+  (cytosol)
   Genes: NZ_LR793266_1_307

4. Fatty acid biosynthesis (n-C16:0) (FASC160ACP)
   3 H+ + Malonyl-[acyl-carrier protein] + Myristoyl-ACP (n-C14:0ACP) + 2 NADPH → Acyl carrier protein + CO2 + H2O + 2 NADP+ + Palmitoyl-ACP (n-C16:0ACP)  (cytosol)
   Genes: NZ_LR793266_1_307

5. Fatty acid biosynthesis (n-C18:0) (FASC180ACP)
   3 H+ + Malonyl-[acyl-carrier protein] + 2 NADPH + Palmitoyl-ACP (n-C16:0ACP) → Acyl carrier protein + CO2 + H2O + 2 NADP+ + Octadecanoyl-ACP (n-C18:0ACP)  (cytosol)
   Genes: NZ_LR793266_1_307

6. Fatty acid biosynthesis (n-C20:0) (FASC200ACP)
   3 H+ + Malonyl-[acyl-carrier protein] + 2 NADPH + Octadecanoyl-ACP (n-C18:0ACP) → Acyl carrier protein + CO2 + H2O + 2 NADP+ + Eicosanoyl-ACP (n-C20:0)  (cytosol)
   Genes: NZ_LR793266_1_307

7. Fatty acid biosynthesis (n-C18:1) (FASC181ACP)
   2 H+ + Malonyl-[acyl-carrier protein] + NADPH + Palmitoyl-ACP (n-C16:0ACP) → Acyl carrier protein + CO2 + H2O + NADP+ + Cis-octadec-11-enoyl-[acyl-carrier protein] (n-C18:1)  (cytosol)
   Genes: NZ_LR793266_1_307

8. KAS HP2 (KAS_HP2)
   2 H+ + Malonyl-[acyl-carrier protein] + NADPH + Palmitoyl-ACP (n-C16:0ACP) → (R)-3-Hydroxyoctadecanoyl-[acyl-carrier protein] + Acyl carrier protein + CO2 + NADP+  (cytosol)
   Genes: NZ_LR793266_1_307

9. Fatty acid biosynthesis (n-C16:1) (FASC161ACP)
   2 H+ + Malonyl-[acyl-carrier protein] + Myristoyl-ACP (n-C14:0ACP) + NADPH → Acyl carrier protein + CO2 + H2O + Cis-hexadec-9-enoyl-[acyl-carrier protein] (n-C16:1) + NADP+  (cytosol)
   Genes: NZ_LR793266_1_307

10. KAS HP (KAS_HP)
   2 H+ + Malonyl-[acyl-carrier protein] + Myristoyl-ACP (n-C14:0ACP) + NADPH → R-3-hydroxypalmitoyl-[acyl-carrier protein] + Acyl carrier protein + CO2 + NADP+  (cytosol)
   Genes: NZ_LR793266_1_307

11. Fatty acid biosynthesis (n-C14:1) (FASC141ACP)
   Dodecanoyl-ACP (n-C12:0ACP) + 2 H+ + Malonyl-[acyl-carrier protein] + NADPH → Acyl carrier protein + CO2 + H2O + NADP+ + Cis-tetradec-7-enoyl-[acyl-carrier protein] (n-C14:1)  (cytosol)
   Genes: NZ_LR793266_1_307

12. B-ketoacyl synthetase (octadecanoate) (KAS13), EC 2.3.1.41
   Acetyl-CoA + 23 H+ + 8 Malonyl-CoA + 16 NADPH → 8 CO2 + 9 CoA + 7 H2O + 16 NADP+ + Octadecanoate (n-C18:0)  (cytosol)
   Genes: (NZ_LR793266_1_1145 and NZ_LR793266_1_1786) or (NZ_LR793266_1_1145 and NZ_LR793266_1_306 and NZ_LR793266_1_307 and NZ_LR793266_1_308) or (NZ_LR793266_1_306 and NZ_LR793266_1_307 and NZ_LR793266_1_308 and NZ_LR793266_1_310)

13. B-ketoacyl synthetase (n-C18:1) (KAS17)
   Acetyl-CoA + 22 H+ + 8 Malonyl-CoA + 15 NADPH → 8 CO2 + 9 CoA + 7 H2O + 15 NADP+ + Octadecenoate (n-C18:1)  (cytosol)
   Genes: (NZ_LR793266_1_1145 and NZ_LR793266_1_1786) or (NZ_LR793266_1_1145 and NZ_LR793266_1_306 and NZ_LR793266_1_307 and NZ_LR793266_1_308) or (NZ_LR793266_1_306 and NZ_LR793266_1_307 and NZ_LR793266_1_308 and NZ_LR793266_1_310)

14. B-ketoacyl synthetase (n-C16:1) (KAS7)
   Acetyl-CoA + 19 H+ + 7 Malonyl-CoA + 13 NADPH → 7 CO2 + 8 CoA + 6 H2O + Hexadecenoate (n-C16:1) + 13 NADP+  (cytosol)
   Genes: (NZ_LR793266_1_1145 and NZ_LR793266_1_1786) or (NZ_LR793266_1_1145 and NZ_LR793266_1_306 and NZ_LR793266_1_307 and NZ_LR793266_1_308) or (NZ_LR793266_1_306 and NZ_LR793266_1_307 and NZ_LR793266_1_308 and NZ_LR793266_1_310)